Pseudomonas_aeruginosa_RSW8_SEED_model (liaochen1988/Source_code_for_Pseudomonas_Metabolomics_Paper): Tyrosine metabolism
Organism: Pseudomonas aeruginosa
14 reactions and 18 genes.
The model file names no subsystems; reactions are grouped by the subsystem or pathway that their identifiers have in BiGG, VMH, KEGG or MetaCyc, so a group may be only a fragment of its pathway.

- 2,4-Dihydroxyhept-2-enedioate => Pyruvate + 4-Oxobutanoate in the cytosol_0. rxn01203 (EC 4.1.2.-), encoded by fig|287.6647.peg.900.
- O2 + Homogentisate <=> H+ + 4-Maleylacetoacetate in the cytosol_0. Homogentisate:oxygen 1,2-oxidoreductase (decyclizing) (EC 1.13.11.5), encoded by fig|287.6647.peg.3608.
- NADH + O2 + H+ + 3-Hydroxyphenylacetate => H2O + NAD + Homoprotocatechuate in the cytosol_0. 3-Hydroxyphenylacetate,NADH:oxygen oxidoreductase (3-hydroxylating) (EC 1.14.13.3, 1.14.14.9), encoded by fig|287.6647.peg.3297 or fig|287.6647.peg.941.
- O2 + Homoprotocatechuate => H+ + 5-Carboxymethyl-2-hydroxymuconic semialdehyde in the cytosol_0. 3,4-Dihydroxyphenylacetate:oxygen 2,3-oxidoreductase (decyclizing) (EC 1.13.11.15), encoded by fig|287.6647.peg.904 or fig|287.6647.peg.904.
- H2O + NAD + 5-Carboxymethyl-2-hydroxymuconic semialdehyde => NADH + 2 H+ + 5-Carboxymethyl-2-hydroxymuconate in the cytosol_0. 5-carboxymethyl-2-hydroxymuconic-semialdehyde:NAD+ oxidoreductase (EC 1.1.1.312, 1.2.1.45, 1.2.1.60), encoded by fig|287.6647.peg.905.
- 5-Carboxymethyl-2-hydroxymuconate <=> 5-Carboxy-2-oxohept-3-enedioate in the cytosol_0. 5 Carboxymethyl 2 hydroxymuconate delta2 delta4 2 oxo delta3 isomerase (EC 5.3.3.10), encoded by fig|287.6647.peg.903.
- H+ + 5-Carboxy-2-oxohept-3-enedioate => CO2 + 2-Hydroxyhepta-2,4-dienedioate in the cytosol_0. 5-Oxopent-3-ene-1,2,5-tricarboxylate carboxy-lyase (EC 4.1.1.68), encoded by fig|287.6647.peg.907.
- 2-Hydroxyhepta-2,4-dienedioate => 2-Oxohept-3-enedioate in the cytosol_0. rxn02885 (EC 5.3.2.M1, 5.3.3.-), encoded by fig|287.6647.peg.906.
- H+ + L-Tyrosine => CO2 + Tyramine in the cytosol_0. L tyrosine carboxy lyase tyramine forming (EC 4.1.1.25, 4.1.1.28), encoded by fig|287.6647.peg.1396.
- 2,4-Dihydroxyhept-2-enedioate => H2O + 2-Oxohept-3-enedioate in the cytosol_0. rxn02883 (EC 4.2.1.-), encoded by fig|287.6647.peg.901.
- NADH + O2 + H+ + 4-Hydroxyphenylacetate => H2O + NAD + Homoprotocatechuate in the cytosol_0. 4-hydroxyphenylacetate,NADH:oxygen oxidoreductase (3-hydroxylating) (EC 1.14.13.3, 1.14.14.9), encoded by fig|287.6647.peg.941 or fig|287.6647.peg.3297.
- H+ + L-Dopa <=> CO2 + Dopamine in the cytosol_0. 3 4 Dihydroxy L phenylalanine carboxy lyase (EC 4.1.1.25, 4.1.1.28), encoded by fig|287.6647.peg.1396.
- O2 + Gentisate <=> H+ + Maleylpyruvate in the cytosol_0. Gentisate:oxygen 1,2-oxidoreductase (decyclizing) (EC 1.13.11.4), encoded by fig|287.6647.peg.3065.
- NAD + 3,4-Dihydroxyphenylethyleneglycol <=> NADH + H+ + 3,4-Dihydroxymandelaldehyde in the cytosol_0. 3,4-Dihydroxyphenylethyleneglycol:NAD+ oxidoreductase (EC 1.1.1.1), encoded by fig|287.6647.peg.6466 or fig|287.6647.peg.3626 or fig|287.6647.peg.4609 or fig|287.6647.peg.6188 or fig|287.6647.peg.3277 or fig|287.6647.peg.3490.